AGORA2 Helicobacter pylori F57: Xenobiotics metabolism
Organism: Helicobacter pylori F57
18 reactions and 9 genes.
Reactions are grouped by the subsystem they have in other AGORA2 strains.

1. alcophosphamide:NAD+ oxidoreductase (APOR)
   Aldophosphamide + H+ + NADH ⇌ Alcophosphamide + NAD+  (cytoplasm)
   Genes: HPF57_RS05440

2. 2-carboxybenzaldehyde dehydrogenase (CBZALDDH)
   H2O + NAD+ + o-Formylbenzoic acid ⇌ 2 H+ + NADH + Phthalate  (cytoplasm)
   Genes: WP_000860907.1 or HPF57_RS05885

3. cis-3-Chloro-2-propene-1-ol:NAD+ oxidoreductase (CLPOR)
   cis-3-Chloro-2-propene-1-ol + NAD+ ⇌ cis-3-Chloroallyl aldehyde + H+ + NADH  (cytoplasm)
   Genes: HPF57_RS05440

4. 5-deoxy-5-fluorocytidine aminohydrolase (DOFCAH)
   5-Deoxy-5-fluorocytidine + H2O + H+ ⇌ 5-Deoxy-5-fluorouridine + Ammonium  (cytoplasm)
   Genes: HPF57_RS03050

5. formaldehyde:NAD+ oxidoreductase (mycothiol-formylating) (FALDOR)
   formaldehyde + Mycothiol + NAD+ ⇌ H+ + NADH + S-Formylmycothiol  (cytoplasm)
   Genes: HPF57_RS05885 or WP_000860907.1

6. ATP:guanidinoethyyl-methyl-phosphate phosphotransferase (GEMPPT)
   ATP + Guanidinoethyl methyl phosphate ⇌ ADP + H+ + N-Phosphoguanidinoethyl methyl phosphate  (cytoplasm)
   Genes: HPF57_RS02450

7. Trichloroethanol:NAD+ Oxidoreductase (HMR_7038), EC 1.1.1.1
   Chloral Hydrate + H+ + NADH → Trichloroethanol + H2O + NAD+  (cytoplasm)
   Genes: HPF57_RS05440

8. 4-Hydroxymethylsalicylaldehyde: NAD+ Oxidoreductase (HMSALDOR)
   2-Hydroxy-4-hydroxymethyl-benzaldehyde + H2O + NAD+ ⇌ 4-Hydroxymethylsalicylate + 2 H+ + NADH  (cytoplasm)
   Genes: HPF57_RS05885 or WP_000860907.1

9. 1-Hydroxy-2-naphthaldehyde: NAD+ Oxidoreductase (HNALDOR)
   1-Hydroxy-2-naphthaldehyde + H2O + NAD+ ⇌ 1-Hydroxy-2-naphthoate + 2 H+ + NADH  (cytoplasm)
   Genes: HPF57_RS05885 or WP_000860907.1

10. 4-hydroxy-5-phenyltetrahydro-1,3-oxazin-2-one:NAD+ oxidoreductase (HPTHOOR)
   4-Hydroxy-5-phenyltetrahydro-1,3-oxazin-2-one + NAD+ ⇌ 5-Phenyl-1,3-oxazinane-2,4-dione + H+ + NADH  (cytoplasm)
   Genes: HPF57_RS05440

11. ATP:5-methyldeoxycytidine-5-phosphate phosphotransferase (MDOCPPT)
   ATP + Deoxy-5-methylcytidylate ⇌ 5-Methyldeoxycytidine diphosphate + ADP  (cytoplasm)
   Genes: WP_001148071.1

12. 3-Methylsalicylaldehyde: NAD+ Oxidoreductase (MSALDOR)
   H2O + 2-Hydroxy-3-methylbenzaldehyde + NAD+ ⇌ 3-Methylsalicylate + 2 H+ + NADH  (cytoplasm)
   Genes: HPF57_RS05885 or WP_000860907.1

13. 1-Naphthaldehyde: NAD+ Oxidoreductase (NPTHALDOR)
   1-Naphthaldehyde + H2O + NAD+ ⇌ alpha-Naphthoic acid + 2 H+ + NADH  (cytoplasm)
   Genes: HPF57_RS05885 or WP_000860907.1

14. 2-Naphthaldehyde: NAD+ Oxidoreductase (NPTHLTOR)
   2-Naphthaldehyde + H2O + NAD+ ⇌ beta-Naphthoic acid + 2 H+ + NADH  (cytoplasm)
   Genes: HPF57_RS05885 or WP_000860907.1

15. 2-phenyl-1,3-propanediol monocarbamate:NAD+ oxidoreductase (PPDMCOR)
   2-Phenyl-1,3-propanediol monocarbamate + NAD+ ⇌ 3-Carbamoyl-2-phenylpropionaldehyde + H+ + NADH  (cytoplasm)
   Genes: HPF57_RS05440

16. trans-3-Chloro-2-propene-1-ol:NAD+ oxidoreductase (TCLPOR)
   NAD+ + trans-3-Chloro-2-propene-1-ol ⇌ H+ + NADH + trans-3-Chloroallyl aldehyde  (cytoplasm)
   Genes: HPF57_RS05440

17. 6-thioinosine 5-monophosphate:NAD+ oxidoreductase (TIMNPOR)
   6-Thioinosine 5-monophosphate + H2O + NAD+ ⇌ 6-Thioxanthine 5-monophosphate + H+ + NADH  (cytoplasm)
   Genes: WP_001221762.1

18. ATP:viomycin O-phosphotransferase (VMCNPT)
   ATP + Viomycin ⇌ ADP + H+ + O-Phosphoviomycin  (cytoplasm)
   Genes: WP_001279184.1 or HPF57_RS03650